One subsystem of AGORA2 Acinetobacter baumannii NIPH 527, a genome-scale metabolic model of Acinetobacter baumannii NIPH 527, version 2.01: 16 reactions and 15 genes.

1. Deoxyribokinase, EC 2.7.1.15
   ATP + 2-deoxy-D-ribose → 2-deoxy-D-ribose 5-phosphate(2-) + ADP + H+  (cytosol)
   Genes: F921_RS14235
   Rhea 30874; KEGG R02750; MetaNetX MNXR97781

2. Sedoheptulose 1,7-bisphosphate D-glyceraldehyde-3-phosphate-lyase, EC 4.1.2.13
   Sedoheptulose 1,7-bisphosphate ⇌ Dihydroxyacetone phosphate + D-Erythrose 4-phosphate  (cytosol)
   Genes: F921_RS16185
   MetaNetX MNXR2186

3. Transaldolase, EC 2.2.1.2
   Glyceraldehyde 3-phosphate + Sedoheptulose 7-phosphate ⇌ D-Erythrose 4-phosphate + D-Fructose 6-phosphate  (cytosol)
   Genes: 1217635.3.1560_41.peg
   KEGG R01827; MetaNetX MNXR104715

4. Transketolase, EC 2.2.1.1
   D-Erythrose 4-phosphate + D-xylulose 5-phosphate(2-) ⇌ D-Fructose 6-phosphate + Glyceraldehyde 3-phosphate  (cytosol)
   Genes: 1217635.3.2112_42.peg or 1217635.3.2796_43.peg or 1217635.3.2797_44.peg
   KEGG R01830; MetaNetX MNXR104869

5. 2-dehydro-3-deoxy-D-gluconate-6-phosphate, EC 4.1.2.14
   2-Dehydro-3-deoxy-D-gluconate 6-phosphate ⇌ Glyceraldehyde 3-phosphate + Pyruvate  (cytosol)
   Genes: 1217635.3.3222_1.peg
   MetaNetX MNXR55318

6. Transketolase, EC 2.2.1.1
   alpha-D-Ribose 5-phosphate + D-xylulose 5-phosphate(2-) ⇌ Glyceraldehyde 3-phosphate + Sedoheptulose 7-phosphate  (cytosol)
   Genes: 1217635.3.2112_42.peg or 1217635.3.2796_43.peg or 1217635.3.2797_44.peg
   MetaNetX MNXR104868

7. Glucose dehydrogenase (ubiquinone-8 as acceptor), periplasmatic
   D-glucose [periplasm] + H2O [periplasm] + Ubiquinone-8 [cytosol] → D-gluconate [periplasm] + H+ [periplasm] + Ubiquinol-8 [cytosol]

8. gluconokinase, EC 2.7.1.12
   ATP + D-gluconate → 6-Phospho-D-gluconate + ADP + H+  (cytosol)
   Genes: F921_RS21665
   Rhea 19436; KEGG R01737; MetaNetX MNXR100390

9. 6-phosphogluconate dehydratase, EC 4.2.1.12
   6-Phospho-D-gluconate → 2-Dehydro-3-deoxy-D-gluconate 6-phosphate + H2O  (cytosol)
   Genes: 1217635.3.3223_2.peg
   MetaNetX MNXR1874

10. beta-D-Glucose:quinone 1-oxoreductase (menaquinone)
   beta D-glucose + Menaquinone 8 ⇌ Gluconolactone + Menaquinol 8  (cytosol)
   Genes: 1217635.3.1727_17.peg or 1217635.3.581_17.peg

11. beta-D-Glucose:quinone 1-oxoreductase (ubiquinone), irreversible
   beta D-glucose + Ubiquinone-8 → Gluconolactone + Ubiquinol-8  (cytosol)
   Genes: 1217635.3.1727_17.peg or 1217635.3.581_17.peg

12. Phosphopentomutase, EC 5.4.2.-, 5.4.2.2, 5.4.2.7
   alpha-D-Ribose 1-phosphate ⇌ alpha-D-Ribose 5-phosphate  (cytosol)
   MetaNetX MNXR103115

13. Phosphoribosylpyrophosphate Synthetase, EC 2.7.6.1
   ATP + alpha-D-Ribose 5-phosphate ⇌ AMP + H+ + 5-Phospho-alpha-D-ribose 1-diphosphate  (cytosol)
   Genes: F921_RS20230 or F921_RS14915
   MetaNetX MNXR103215

14. Ribose-5-Phosphate Isomerase, EC 5.3.1.6
   alpha-D-Ribose 5-phosphate ⇌ D-ribulose 5-phosphate(2-)  (cytosol)
   Genes: 1217635.3.1691_39.peg
   MetaNetX MNXR104084

15. Ribulose 5-Phosphate 3-Epimerase, EC 5.1.3.1
   D-ribulose 5-phosphate(2-) ⇌ D-xylulose 5-phosphate(2-)  (cytosol)
   Genes: F921_RS20870
   KEGG R01529; MetaNetX MNXR104083

16. Ribokinase, EC 2.7.1.15
   ATP + D-ribose → ADP + H+ + alpha-D-Ribose 5-phosphate  (cytosol)
   Genes: F921_RS14235
   MetaNetX MNXR103431

Genes: F921_RS14235, 1217635.3.3222_1.peg, 1217635.3.3223_2.peg, F921_RS16185, F921_RS21665, 1217635.3.1727_17.peg, 1217635.3.581_17.peg, F921_RS20230, F921_RS14915, F921_RS20870, 1217635.3.1691_39.peg, 1217635.3.1560_41.peg, 1217635.3.2112_42.peg, 1217635.3.2796_43.peg, 1217635.3.2797_44.peg

Subsystem: Pentose phosphate pathway